SRR9222419.asm1 (Gibbons-Lab/2021_microbiome_course_data): Butanoate metabolism
Organism: an organism or community that the file does not name
17 reactions and 24 genes.
The model file names no subsystems; reactions are grouped by the subsystem or pathway that their identifiers have in BiGG, VMH, KEGG or MetaCyc, so a group may be only a fragment of its pathway.

reaction | equation | compartment | EC | gene rule | PMID
ALCD4y: Alcohol dehydrogenase (butanol) NADP depnedent | Butanol + Nicotinamide adenine dinucleotide phosphate → Butanal + H+ + Nicotinamide adenine dinucleotide phosphate - reduced | cytosol | 1.1.1.-, 1.1.1.1, 1.1.1.188, 1.1.1.2, 1.1.1.21 | k141_386_78 | -
BTS: Butanol synthase | Butanal + H+ + Nicotinamide adenine dinucleotide - reduced ⇌ 1-Butanol + Nicotinamide adenine dinucleotide | cytosol | 1.1.1.- | k141_163_19 or k141_232_28 or k141_316_32 or k141_31_113 or k141_366_58 or k141_386_78 or k141_55_20 | -
BTS_nadph: Butanol synthase (NADPH) | Butanal + H+ + Nicotinamide adenine dinucleotide phosphate - reduced → 1-Butanol + Nicotinamide adenine dinucleotide phosphate | cytosol | 1.1.1.-, 1.1.1.1, 1.1.1.188, 1.1.1.2, 1.1.1.21 | k141_316_32 or k141_92_6 | -
BDH: 3-HYDROXYBUTYRATE-DEHYDROGENASE-RXN | (R)-3-Hydroxybutanoate + Nicotinamide adenine dinucleotide ⇌ Acetoacetate + H+ + Nicotinamide adenine dinucleotide - reduced | cytosol | 1.1.1.30 | k141_214_3 or k141_62_4 or k141_80_18 | -
BTDD_RR: R R  butanediol dehydrogenase | R R 2 3 Butanediol + Nicotinamide adenine dinucleotide ⇌ R Acetoin + H+ + Nicotinamide adenine dinucleotide - reduced | cytosol | 1.1.1.4 | k141_165_12 or k141_235_1 | -
ACTD: Acetoin dehydrogenase | R Acetoin + Nicotinamide adenine dinucleotide → Diacetyl + H+ + Nicotinamide adenine dinucleotide - reduced | cytosol | 1.1.1.303 | k141_62_4 | -
ACTD_1 | Diacetyl + Nicotinamide adenine dinucleotide - reduced + H+ → R Acetoin + Nicotinamide adenine dinucleotide | cytosol | - | k141_432_231 | -
SAOR | Diacetyl + Nicotinamide adenine dinucleotide - reduced + H+ → S-acetoin + Nicotinamide adenine dinucleotide | cytosol | - | k141_432_231 | -
AAAN | Acetaldehyde + Acetyl-CoA + H+ + Nicotinamide adenine dinucleotide - reduced ⇌ S-acetoin + Coenzyme A + Nicotinamide adenine dinucleotide | cytosol | - | k141_461_15 | -
BUTKr: Butyrate kinase | ATP + Butyrate (n-C4:0) ⇌ ADP + Butanoyl phosphate | cytosol | 2.7.2.7 | k141_289_33 | -
PBUTT: Phosphate butyryltransferase | Butanoyl-CoA + Phosphate ⇌ Butanoyl phosphate + Coenzyme A | cytosol | 2.3.1.19 | k141_123_28 or k141_186_60 or k141_289_34 | -
HCO3E: HCO3 equilibration reaction | CO2 + H2O ⇌ H+ + Bicarbonate | cytosol | 4.2.1.1 | k141_186_34 or k141_298_16 or k141_439_9 (can also be spontaneous) | -
HMGL_2 | Hydroxymethylglutaryl CoA → Acetoacetate + Acetyl-CoA | cytosol | - | k141_441_2 | -
T2ECR | Crotonoyl-CoA + H+ + Nicotinamide adenine dinucleotide phosphate - reduced → Butanoyl-CoA + Nicotinamide adenine dinucleotide phosphate | cytosol | - | k141_151_20 | -
BNOCA | Butanoyl-CoA + H+ + Nicotinamide adenine dinucleotide phosphate - reduced → Butanal + Coenzyme A + Nicotinamide adenine dinucleotide phosphate | cytosol | - | k141_316_32 | -
BTCOARx: Butyryl-coA reductase (NADH) | Butanoyl-CoA + H+ + Nicotinamide adenine dinucleotide - reduced → Butanal + Coenzyme A + Nicotinamide adenine dinucleotide | cytosol | 1.2.1.10, 1.2.1.57, 1.2.1.87 | k141_316_32 | -
VACOAI_2 | 4 H+ + Vinylacetyl-CoA ⇌ Crotonyl-CoA | cytosol | - | - | -

Genes: k141_461_15, k141_62_4, k141_432_231, k141_386_78, k141_214_3, k141_80_18, k141_316_32, k141_165_12, k141_235_1, k141_163_19, k141_232_28, k141_31_113, k141_366_58, k141_55_20, k141_92_6, k141_289_33, k141_186_34, k141_298_16, k141_439_9, k141_441_2, k141_123_28, k141_186_60, k141_289_34, k141_151_20